# Pantothenate and CoA biosynthesis - Xylella fastidiosa subsp. fastidiosa GB514
KEGG pathway xff00770
Organism: Xylella fastidiosa subsp. fastidiosa GB514 (Prokaryotes > Bacteria > other Gammaproteobacteria > Xylella)
Genes are placed on KEGG's reference pathway by orthology. The organism may not use every step.
Class: Metabolism > Metabolism of cofactors and vitamins

Coenzyme A biosynthesis, pantothenate => CoA (module M00120, complete in this genome)
1. Pantothenate => D-4'-Phosphopantothenate. ATP + Pantothenate <=> ADP + D-4'-Phosphopantothenate (R03018, EC 2.7.1.33). Catalysed by type III pantothenate kinase: XFLM_11130.
2. D-4'-Phosphopantothenate => (R)-4'-Phosphopantothenoyl-L-cysteine. CTP + D-4'-Phosphopantothenate + L-Cysteine <=> CMP + Diphosphate + (R)-4'-Phosphopantothenoyl-L-cysteine (R04231, EC 6.3.2.5). Catalysed by phosphopantothenoylcysteine decarboxylase / phosphopantothenate---cysteine ligase: XFLM_05870.
3. (R)-4'-Phosphopantothenoyl-L-cysteine => Pantetheine 4'-phosphate. (R)-4'-Phosphopantothenoyl-L-cysteine <=> Pantetheine 4'-phosphate + CO2 (R03269, EC 4.1.1.36). Catalysed by phosphopantothenoylcysteine decarboxylase / phosphopantothenate---cysteine ligase: XFLM_05870.
4. Pantetheine 4'-phosphate <=> Dephospho-CoA. ATP + Pantetheine 4'-phosphate <=> Diphosphate + Dephospho-CoA (R03035, EC 2.7.7.3). Catalysed by pantetheine-phosphate adenylyltransferase: coaD (XFLM_06740).
5. Dephospho-CoA => CoA. ATP + Dephospho-CoA <=> ADP + CoA (R00130, EC 2.7.1.24). Catalysed by dephospho-CoA kinase: coaE (XFLM_04085).

Pantothenate biosynthesis, valine/L-aspartate => pantothenate (module M00119, partly present)
1. L-Valine <=> 3-Methyl-2-oxobutanoic acid. L-Valine + 2-Oxoglutarate <=> 3-Methyl-2-oxobutanoic acid + L-Glutamate (R01214, EC 2.6.1.42). Catalysed by branched-chain amino acid aminotransferase: XFLM_09695.
2. 3-Methyl-2-oxobutanoic acid => 2-Dehydropantoate. 5,10-Methylenetetrahydrofolate + 3-Methyl-2-oxobutanoic acid + H2O <=> Tetrahydrofolate + 2-Dehydropantoate (R01226, EC 2.1.2.11). Catalysed by 3-methyl-2-oxobutanoate hydroxymethyltransferase: panB (XFLM_06220).
3. 2-Dehydropantoate <=> (R)-Pantoate. Reaction R02472. No gene is listed for this step.
4. New starting compound: L-Aspartate => beta-Alanine. L-Aspartate <=> beta-Alanine + CO2 (R00489, EC 4.1.1.11). Catalysed by aspartate 1-decarboxylase: XFLM_06230.
5. (R)-Pantoate + beta-Alanine => Pantothenate. ATP + (R)-Pantoate + beta-Alanine <=> AMP + Diphosphate + Pantothenate (R02473, EC 6.3.2.1). Catalysed by pantoate--beta-alanine ligase: panC (XFLM_06225).

Further reactions
Pantetheine 4'-phosphate <=> Dephospho-CoA. Dephospho-CoA + H2O <=> Pantetheine 4'-phosphate + AMP (R03036, EC 3.6.1.9). Catalysed by nucleoside triphosphate diphosphatase: mazG (XFLM_06050).
CoA + Apo-[acyl-carrier protein] => Acyl-carrier protein + Adenosine 3',5'-bisphosphate. CoA + Apo-[acyl-carrier protein] <=> Adenosine 3',5'-bisphosphate + Acyl-carrier protein (R01625, EC 2.7.8.-). Catalysed by 4'-phosphopantetheinyl transferase: XFLM_10010.
Pyruvate => (S)-2-Acetolactate. (S)-2-Acetolactate + CO2 <=> 2 Pyruvate (R00226, EC 2.2.1.6). Catalysed by acetolactate synthase I/II/III large subunit: XFLM_10970; acetolactate synthase II small subunit: XFLM_10975.
(S)-2-Acetolactate => (R)-2,3-Dihydroxy-3-methylbutanoate. (R)-2,3-Dihydroxy-3-methylbutanoate + NADP+ <=> (S)-2-Acetolactate + NADPH + H+ (R04439, EC 1.1.1.86). Catalysed by ketol-acid reductoisomerase: XFLM_10965.
(R)-2,3-Dihydroxy-3-methylbutanoate => 3-Methyl-2-oxobutanoic acid. (R)-2,3-Dihydroxy-3-methylbutanoate <=> 3-Methyl-2-oxobutanoic acid + H2O (R04441, EC 4.2.1.9). Catalysed by dihydroxy-acid dehydratase: XFLM_05630.
Pantetheine => Pantetheine 4'-phosphate. ATP + Pantetheine <=> ADP + Pantetheine 4'-phosphate (R02971, EC 2.7.1.33). Catalysed by type III pantothenate kinase: XFLM_11130.
N-((R)-Pantothenoyl)-L-cysteine => (R)-4'-Phosphopantothenoyl-L-cysteine. ATP + N-((R)-Pantothenoyl)-L-cysteine <=> ADP + (R)-4'-Phosphopantothenoyl-L-cysteine (R04391, EC 2.7.1.33). Catalysed by type III pantothenate kinase: XFLM_11130.

Modules complete in this genome
Valine/isoleucine biosynthesis, pyruvate => valine / 2-oxobutanoate => isoleucine (M00019)
Coenzyme A biosynthesis, pantothenate => CoA (M00120)
